AGORA2 Salmonella enterica subsp enterica serovar Enteritidis str 53 407: Fluorobenzoate degradation
Organism: Salmonella enterica subsp enterica serovar Enteritidis str 53 407
3 reactions and 1 gene.

1. 3-fluorocyclohexadiene-cis,cis-1,2-diol-1-carboxylate:NAD+oxidoreductase (decarboxylating)
   3-Fluorocyclohexadiene-cis,cis-1,2-diol-1-carboxylate + NAD+ -> 3-Fluorocatechol + CO2 + NADH  (cytosol)
   Genes: WP_000752163.1

2. 4-fluorocyclohexadiene-cis,cis-1,2-diol-1-carboxylate:NAD+oxidoreductase (decarboxylating)
   4-Fluorocyclohexadiene-cis,cis-1,2-diol-1-carboxylate + NAD+ <-> 4-Fluorocatechol + CO2 + NADH  (cytosol)
   Genes: WP_000752163.1

3. 5-Fluorocyclohexadiene-cis,cis-1,2-diol-1-carboxylate:NAD+oxidoreductase (decarboxylating)
   5-Fluorocyclohexadiene-cis,cis-1,2-diol-1-carboxylate + NAD+ <-> 4-Fluorocatechol + CO2 + NADH  (cytosol)
   Genes: WP_000752163.1